EMBL GEMs Loktanella vestfoldensis SMR4r: Fructose and mannose metabolism
Organism: Loktanella vestfoldensis SMR4r
3 reactions and 2 genes.
The model file names no subsystems; reactions are grouped by the subsystem or pathway that their identifiers have in BiGG, VMH, KEGG or MetaCyc, so a group may be only a fragment of its pathway.

- D-Fructose 1-phosphate <=> Dihydroxyacetone phosphate + D-Glyceraldehyde in the cytosol. D Fructose 1 phosphate D glyceraldehyde 3 phosphate lyase (EC 4.1.2.13), encoded by WP_087206251.1.
- GTP + H+ + D-Mannose 1-phosphate => GDP-D-mannose + Diphosphate in the cytosol. Mannose 1 phosphate guanylyltransferase (EC 2.7.7.13), encoded by WP_087211568.1.
- H+ [extracellular space] + L-Rhamnose [extracellular space] => H+ [cytosol] + L-Rhamnose [cytosol]. L-rhamnose transport via proton symport, no gene assigned.

Genes: WP_087206251.1, WP_087211568.1